Methylglyoxal metabolism in Saccharomyces cerevisiae S288C
Subsystem of Model Exported from COBRA Toolbox (hongzhonglu/yeast_GEM_multi_omics_analysis), a genome-scale metabolic model of Saccharomyces cerevisiae S288C. It holds 6 reactions and 6 genes.

reaction | equation | compartment | EC | gene rule | PMID
r_4175: Putative aryl-alcohol dehydrogenase AAD3 (EC 1.1.1.-) | NAD + 3-chlorobenzyl alcohol <-> H+ + NADH + 3-chlorobenzaldehyde | cytoplasm | - | AAD3 [YCR107W] or AAD4 [YDL243C] or AAD10 [YJR155W] or AAD14 [YNL331C] or AAD15 [YOL165C] or YPL088W | -
r_4176: Putative aryl-alcohol dehydrogenase AAD3 (EC 1.1.1.-) | NAD + 3-hydroxybenzyl alcohol <-> H+ + NADH + 3-hydroxybenzaldehyde | cytoplasm | - | AAD3 [YCR107W] or AAD4 [YDL243C] or AAD10 [YJR155W] or AAD14 [YNL331C] or AAD15 [YOL165C] or YPL088W | -
r_4177: Putative aryl-alcohol dehydrogenase AAD3 (EC 1.1.1.-) | NAD + 3-methylbenzyl alcohol <-> H+ + NADH + 3-methylbenzaldehyde | cytoplasm | - | AAD3 [YCR107W] or AAD4 [YDL243C] or AAD10 [YJR155W] or AAD14 [YNL331C] or AAD15 [YOL165C] or YPL088W | -
r_4178: Putative aryl-alcohol dehydrogenase AAD3 (EC 1.1.1.-) | NAD + 4-isopropylbenzyl alcohol <-> H+ + NADH + p-cumic aldehyde | cytoplasm | - | AAD3 [YCR107W] or AAD4 [YDL243C] or AAD10 [YJR155W] or AAD14 [YNL331C] or AAD15 [YOL165C] or YPL088W | -
r_4179: Putative aryl-alcohol dehydrogenase AAD3 (EC 1.1.1.-) | NAD + 4-methylbenzyl alcohol <-> H+ + NADH + 4-methylbenzaldehyde | cytoplasm | - | AAD3 [YCR107W] or AAD4 [YDL243C] or AAD10 [YJR155W] or AAD14 [YNL331C] or AAD15 [YOL165C] or YPL088W | -
r_4180: Benzyl alcohol:NAD+ oxidoreductase | NAD + benzyl alcohol <-> H+ + NADH + benzaldehyde | cytoplasm | - | AAD3 [YCR107W] or AAD4 [YDL243C] or AAD10 [YJR155W] or AAD14 [YNL331C] or AAD15 [YOL165C] or YPL088W | -